One subsystem of Carnobacterium_maltaromaticum_S42_bc37_testmultiplegenomes (TheMEMOLab/SalmonMicrobialGenomeAtlas_SMGA), a genome-scale metabolic model of Carnobacterium maltaromaticum: 5 reactions and 8 genes.

1. L-arabinitol:NADP oxidoreductase
   L-arabinitol + NADP+ <-> L-arabinose + H+ + NADPH  (cytosol)
   Genes: Carnobacterium_maltaromaticum_S42_bc37__testmultiplegenomes.RAST.CDS.3981 or Carnobacterium_maltaromaticum_S42_bc37__testmultiplegenomes.RAST.CDS.1312

2. 3-keto-L-gulonate 6-phosphate decarboxylase, EC 4.1.1.85
   3-keto-L-gulonate-6-phosphate + H+ -> CO2 + L-Xylulose 5-phosphate  (cytosol)
   Genes: Carnobacterium_maltaromaticum_S42_bc37__testmultiplegenomes.RAST.CDS.1655 or Carnobacterium_maltaromaticum_S42_bc37__testmultiplegenomes.RAST.CDS.1656

3. L-ribulose-5-phosphate 3-epimerase
   L-Ribulose 5-phosphate <-> L-Xylulose 5-phosphate  (cytosol)
   Genes: Carnobacterium_maltaromaticum_S42_bc37__testmultiplegenomes.RAST.CDS.1657

4. L-ribulose-phosphate 4-epimerase, EC 5.1.3.4
   L-Ribulose 5-phosphate <-> D-xylulose 5-phosphate(2-)  (cytosol)
   Genes: Carnobacterium_maltaromaticum_S42_bc37__testmultiplegenomes.RAST.CDS.1658 or Carnobacterium_maltaromaticum_S42_bc37__testmultiplegenomes.RAST.CDS.1659

5. UDPglucoseNAD+ oxidoreductase
   H2O + 2 NAD+ + UDPglucose <-> 3 H+ + 2 NADH + UDP-D-glucuronate  (cytosol)
   Genes: Carnobacterium_maltaromaticum_S42_bc37__testmultiplegenomes.RAST.CDS.3480

Genes: Carnobacterium_maltaromaticum_S42_bc37__testmultiplegenomes.RAST.CDS.3981, Carnobacterium_maltaromaticum_S42_bc37__testmultiplegenomes.RAST.CDS.1312, Carnobacterium_maltaromaticum_S42_bc37__testmultiplegenomes.RAST.CDS.1655, Carnobacterium_maltaromaticum_S42_bc37__testmultiplegenomes.RAST.CDS.1656, Carnobacterium_maltaromaticum_S42_bc37__testmultiplegenomes.RAST.CDS.1657, Carnobacterium_maltaromaticum_S42_bc37__testmultiplegenomes.RAST.CDS.1658, Carnobacterium_maltaromaticum_S42_bc37__testmultiplegenomes.RAST.CDS.1659, Carnobacterium_maltaromaticum_S42_bc37__testmultiplegenomes.RAST.CDS.3480

Subsystem: Pentose and glucuronate interconversions